Microbial metabolism in diverse environments - Klebsiella aerogenes KCTC 2190 (part 3 of 3)
KEGG pathway eae01120
Organism: Klebsiella aerogenes KCTC 2190 (Prokaryotes > Bacteria > Enterobacteria > Klebsiella)
Genes are placed on KEGG's reference pathway by orthology. The organism may not use every step.

Further reactions
Ethanol <=> Acetaldehyde. Ethanol + NAD+ <=> Acetaldehyde + NADH + H+ (R00754, EC 1.1.1.1). Catalysed by S-(hydroxymethyl)glutathione dehydrogenase / alcohol dehydrogenase: EAE_20315; acetaldehyde dehydrogenase / alcohol dehydrogenase: EAE_16895; alcohol dehydrogenase, propanol-preferring: EAE_19760; alcohol dehydrogenase: EAE_06170, EAE_07475.
D-Fructose 1-phosphate <=> Glycerone phosphate. D-Fructose 1-phosphate <=> Glycerone phosphate + D-Glyceraldehyde (R02568, EC 4.1.2.13). Catalysed by fructose-bisphosphate aldolase, class II: EAE_02960; fructose-bisphosphate aldolase, class I: EAE_23670.
D-Glucose 1-phosphate <=> alpha-D-Glucose. D-Glucose 1-phosphate + H2O <=> alpha-D-Glucose + Orthophosphate (R00947, EC 3.1.3.10). Catalysed by glucose-1-phosphatase: EAE_15985; glucose-1-phosphatase: EAE_07375.
alpha-D-Glucose <=> beta-D-Glucose (R01602, EC 5.1.3.3). Catalysed by aldose 1-epimerase: galM (EAE_14285).
beta-D-Glucose <=> beta-D-Glucose 6-phosphate. ATP + beta-D-Glucose <=> ADP + beta-D-Glucose 6-phosphate (R01600, EC 2.7.1.2). Catalysed by glucokinase: glk (EAE_00265), glk (EAE_16135).
alpha-D-Glucose <=> alpha-D-Glucose 6-phosphate. ATP + alpha-D-Glucose <=> ADP + alpha-D-Glucose 6-phosphate (R01786, EC 2.7.1.2). Catalysed by glucokinase: glk.
D-Glucose 1-phosphate <=> alpha-D-Glucose 6-phosphate (R00959, EC 5.4.2.2). Catalysed by phosphoglucomutase: EAE_14060.
Butanal <=> Butanoyl-CoA. Butanal + CoA + NAD+ <=> Butanoyl-CoA + NADH + H+ (R01172, EC 1.2.1.10). Catalysed by acetaldehyde dehydrogenase (acetylating): EAE_10085; acetaldehyde dehydrogenase / alcohol dehydrogenase: EAE_16895.
myo-Inositol <=> 2,4,6/3,5-Pentahydroxycyclohexanone. myo-Inositol + NAD+ <=> 2,4,6/3,5-Pentahydroxycyclohexanone + NADH + H+ (R01183, EC 1.1.1.18). Catalysed by myo-inositol 2-dehydrogenase / D-chiro-inositol 1-dehydrogenase: EAE_09820.
2,4,6/3,5-Pentahydroxycyclohexanone <=> 3D-3,5/4-Trihydroxycyclohexane-1,2-dione. 2,4,6/3,5-Pentahydroxycyclohexanone <=> 3D-3,5/4-Trihydroxycyclohexane-1,2-dione + H2O (R02782, EC 4.2.1.44). Catalysed by inosose dehydratase: EAE_09830.
3D-3,5/4-Trihydroxycyclohexane-1,2-dione <=> 5-Deoxy-D-glucuronate. 3D-3,5/4-Trihydroxycyclohexane-1,2-dione + H2O <=> 5-Deoxy-D-glucuronate (R08603, EC 3.7.1.22). Catalysed by 3D-(3,5/4)-trihydroxycyclohexane-1,2-dione acylhydrolase (decyclizing): EAE_09815.
5-Deoxy-D-glucuronate <=> 2-Deoxy-5-keto-D-gluconic acid (R08503, EC 5.3.1.30). Catalysed by 5-deoxy-glucuronate isomerase: EAE_09800.
2-Deoxy-5-keto-D-gluconic acid <=> 2-Deoxy-5-keto-D-gluconic acid 6-phosphate. 2-Deoxy-5-keto-D-gluconic acid + ATP <=> 2-Deoxy-5-keto-D-gluconic acid 6-phosphate + ADP (R05661, EC 2.7.1.92). Catalysed by 5-dehydro-2-deoxygluconokinase: EAE_09810.
Benzoyl phosphate <=> Benzoate. Benzoyl phosphate + H2O <=> Benzoate + Orthophosphate (R01421, EC 3.6.1.7). Catalysed by acylphosphatase: EAE_15435.
D-Glucuronate <=> D-Fructuronate (R01482, EC 5.3.1.12). Catalysed by glucuronate isomerase: EAE_04000.
Pyridoxine <=> Pyridoxal. Pyridoxine + NADP+ <=> Pyridoxal + NADPH + H+ (R01708, EC 1.1.1.65). Catalysed by pyridoxine 4-dehydrogenase: EAE_02265.
Pyridoxamine <=> Pyridoxal. Pyridoxamine + H2O + Oxygen <=> Pyridoxal + Ammonia + Hydrogen peroxide (R01710, EC 1.4.3.5). Catalysed by pyridoxamine 5'-phosphate oxidase: EAE_17890.
Pyridoxine <=> Pyridoxal. Pyridoxine + Oxygen <=> Pyridoxal + Hydrogen peroxide (R01711, EC 1.4.3.5). Catalysed by pyridoxamine 5'-phosphate oxidase: EAE_17890.
L-Homoserine <=> O-Phospho-L-homoserine. ATP + L-Homoserine <=> ADP + O-Phospho-L-homoserine (R01771, EC 2.7.1.39). Catalysed by homoserine kinase: EAE_10690.
O-Phospho-L-homoserine <=> L-Threonine. O-Phospho-L-homoserine + H2O <=> L-Threonine + Orthophosphate (R01466, EC 4.2.3.1). Catalysed by threonine synthase: EAE_10695.
L-Threonine <=> Glycine. L-Threonine <=> Glycine + Acetaldehyde (R00751, EC 4.1.2.48). Catalysed by threonine aldolase: EAE_14975.
L-Homoserine <=> L-Aspartate 4-semialdehyde. L-Homoserine + NAD+ <=> L-Aspartate 4-semialdehyde + NADH + H+ (R01773, EC 1.1.1.3). Catalysed by bifunctional aspartokinase / homoserine dehydrogenase 1: thrA; bifunctional aspartokinase / homoserine dehydrogenase 2: metL.
L-Homoserine <=> L-Aspartate 4-semialdehyde. L-Homoserine + NADP+ <=> L-Aspartate 4-semialdehyde + NADPH + H+ (R01775, EC 1.1.1.3). Catalysed by bifunctional aspartokinase / homoserine dehydrogenase 1: thrA; bifunctional aspartokinase / homoserine dehydrogenase 2: metL.
L-Homoserine <=> O-Succinyl-L-homoserine. Succinyl-CoA + L-Homoserine <=> CoA + O-Succinyl-L-homoserine (R01777, EC 2.3.1.46). Catalysed by homoserine O-succinyltransferase/O-acetyltransferase: EAE_08250.
Pectin <=> Pectate. Pectin + n H2O <=> n Methanol + Pectate (R02362, EC 3.1.1.11). Catalysed by pectinesterase: EAE_14400.
L-Rhamnose <=> L-Rhamnulose (R02437, EC 5.3.1.14). Catalysed by L-rhamnose isomerase: EAE_07485.
L-Rhamnulose <=> L-Rhamnulose 1-phosphate. ATP + L-Rhamnulose <=> ADP + L-Rhamnulose 1-phosphate (R03014, EC 2.7.1.5). Catalysed by rhamnulokinase: rhaB (EAE_07490).
L-Rhamnulose 1-phosphate <=> (S)-Lactaldehyde + Glycerone phosphate. L-Rhamnulose 1-phosphate <=> Glycerone phosphate + (S)-Lactaldehyde (R02263, EC 4.1.2.19). Catalysed by rhamnulose-1-phosphate aldolase: EAE_07480.
2,4-Diketo-3-deoxy-L-fuconate <=> (S)-Lactate. 2,4-Diketo-3-deoxy-L-fuconate + H2O <=> (S)-Lactate + Pyruvate (R10691, EC 3.7.1.26). Catalysed by 2,4-didehydro-3-deoxy-L-rhamnonate hydrolase: EAE_05275.
D-Mannonate <=> D-Fructuronate. D-Mannonate + NAD+ <=> D-Fructuronate + NADH + H+ (R02454, EC 1.1.1.57). Catalysed by fructuronate reductase: EAE_18435.
Trimethylamine N-oxide <=> Trimethylamine. Trimethylamine + 2 Ferricytochrome c + H2O <=> Trimethylamine N-oxide + 2 Ferrocytochrome c + 2 H+ (R02560, EC 1.7.2.3). Catalysed by trimethylamine-N-oxide reductase (cytochrome c): EAE_01200.
4-Hydroxyphenylacetate <=> 3,4-Dihydroxyphenylacetate. 4-Hydroxyphenylacetate + Oxygen + NADH + H+ <=> 3,4-Dihydroxyphenylacetate + NAD+ + H2O (R02698, EC 1.14.14.9). Catalysed by 4-hydroxyphenylacetate 3-monooxygenase: EAE_10315; flavin reductase (NADH): hpaC (EAE_10310).
N-Succinyl-LL-2,6-diaminoheptanedioate <=> LL-2,6-Diaminoheptanedioate. N-Succinyl-LL-2,6-diaminoheptanedioate + H2O <=> Succinate + LL-2,6-Diaminoheptanedioate (R02734, EC 3.5.1.18). Catalysed by succinyl-diaminopimelate desuccinylase: EAE_00495.
LL-2,6-Diaminoheptanedioate <=> meso-2,6-Diaminoheptanedioate (R02735, EC 5.1.1.7). Catalysed by diaminopimelate epimerase: dapF (EAE_07890).
meso-2,6-Diaminoheptanedioate <=> L-Lysine. meso-2,6-Diaminoheptanedioate <=> L-Lysine + CO2 (R00451, EC 4.1.1.20). Catalysed by diaminopimelate decarboxylase: EAE_02200.
Oxamate + Carbamoyl phosphate <=> Oxalureate. Carbamoyl phosphate + Oxamate <=> Orthophosphate + Oxalureate (R02937, EC 2.1.3.5). Catalysed by oxamate carbamoyltransferase: EAE_19165.
D-Fructose <=> D-Fructose 1-phosphate. Protein N(pi)-phospho-L-histidine + D-Fructose <=> Protein histidine + D-Fructose 1-phosphate (R03232, EC 2.7.1.202). Catalysed by fructose PTS system EIIA component: EAE_20800; fructose PTS system EIIB component: EAE_20795; fructose PTS system EIIBC or EIIC component: EAE_20790, EAE_24015.
2-Carboxy-2,5-dihydro-5-oxofuran-2-acetate <=> 3-Carboxy-cis,cis-muconate (R03307, EC 5.5.1.2). Catalysed by 3-carboxy-cis,cis-muconate cycloisomerase: EAE_18185.
2-Carboxy-2,5-dihydro-5-oxofuran-2-acetate <=> 2-Oxo-2,3-dihydrofuran-5-acetate. 2-Carboxy-2,5-dihydro-5-oxofuran-2-acetate <=> 2-Oxo-2,3-dihydrofuran-5-acetate + CO2 (R03470, EC 4.1.1.44). Catalysed by 4-carboxymuconolactone decarboxylase: EAE_17725, EAE_18195, EAE_19055.
D-Allulose 6-phosphate <=> D-Fructose 6-phosphate (R09031, EC 5.1.3.-). Catalysed by D-allulose-6-phosphate 3-epimerase: EAE_20805.
Geraniol <=> Geranial. Geraniol + NADP+ <=> Geranial + NADPH + H+ (R03581, EC 1.1.1.183). Catalysed by alcohol/geraniol dehydrogenase (NADP+): EAE_09865.
7-Methyl-3-oxo-6-octenoyl-CoA <=> 5-Methylhex-4-enoyl-CoA + Acetyl-CoA. 7-Methyl-3-oxo-6-octenoyl-CoA + CoA <=> 5-Methylhex-4-enoyl-CoA + Acetyl-CoA (R08091, EC 2.3.1.16). Catalysed by acetyl-CoA acyltransferase: fadA, fadI.
(2E)-5-Methylhexa-2,4-dienoyl-CoA <=> 3-Hydroxy-5-methylhex-4-enoyl-CoA. (2E)-5-Methylhexa-2,4-dienoyl-CoA + H2O <=> 3-Hydroxy-5-methylhex-4-enoyl-CoA (R08093, EC 4.2.1.17). Catalysed by enoyl-CoA hydratase: EAE_20490; 3-hydroxyacyl-CoA dehydrogenase / enoyl-CoA hydratase / 3-hydroxybutyryl-CoA epimerase: fadJ; 3-hydroxyacyl-CoA dehydrogenase / enoyl-CoA hydratase / 3-hydroxybutyryl-CoA epimerase / enoyl-CoA isomerase: fadB.
3-Hydroxy-5-methylhex-4-enoyl-CoA <=> 5-Methyl-3-oxo-4-hexenoyl-CoA. 3-Hydroxy-5-methylhex-4-enoyl-CoA + NAD+ <=> 5-Methyl-3-oxo-4-hexenoyl-CoA + NADH + H+ (R08094, EC 1.1.1.35). Catalysed by 3-hydroxyacyl-CoA dehydrogenase / enoyl-CoA hydratase / 3-hydroxybutyryl-CoA epimerase: fadJ; 3-hydroxyacyl-CoA dehydrogenase / enoyl-CoA hydratase / 3-hydroxybutyryl-CoA epimerase / enoyl-CoA isomerase: fadB.
5-Methyl-3-oxo-4-hexenoyl-CoA <=> 3-Methylcrotonyl-CoA. 5-Methyl-3-oxo-4-hexenoyl-CoA + CoA <=> 3-Methylcrotonyl-CoA + Acetyl-CoA (R08095, EC 2.3.1.16). Catalysed by acetyl-CoA acyltransferase: fadA, fadI.
2-Aminoethylphosphonate <=> Phosphonoacetaldehyde. 2-Aminoethylphosphonate + Pyruvate <=> Phosphonoacetaldehyde + L-Alanine (R04152, EC 2.6.1.37). Catalysed by 2-aminoethylphosphonate-pyruvate transaminase: EAE_06835.
O-Phospho-L-serine <=> 3-Phosphonooxypyruvate. O-Phospho-L-serine + 2-Oxoglutarate <=> 3-Phosphonooxypyruvate + L-Glutamate (R04173, EC 2.6.1.52). Catalysed by phosphoserine aminotransferase: EAE_15140.
2,3,4,5-Tetrahydrodipicolinate <=> (2S,4S)-4-Hydroxy-2,3,4,5-tetrahydrodipicolinate. 2,3,4,5-Tetrahydrodipicolinate + NAD+ + H2O <=> (2S,4S)-4-Hydroxy-2,3,4,5-tetrahydrodipicolinate + NADH + H+ (R04198, EC 1.17.1.8). Catalysed by 4-hydroxy-tetrahydrodipicolinate reductase: EAE_10970.
2,3,4,5-Tetrahydrodipicolinate <=> (2S,4S)-4-Hydroxy-2,3,4,5-tetrahydrodipicolinate. 2,3,4,5-Tetrahydrodipicolinate + NADP+ + H2O <=> (2S,4S)-4-Hydroxy-2,3,4,5-tetrahydrodipicolinate + NADPH + H+ (R04199, EC 1.17.1.8). Catalysed by 4-hydroxy-tetrahydrodipicolinate reductase: EAE_10970.
3-Chloro-cis,cis-muconate <=> Protoanemonin. 3-Chloro-cis,cis-muconate <=> Protoanemonin + Hydrochloric acid + CO2 (R05390, EC 5.5.1.1). Catalysed by muconate cycloisomerase: EAE_19910.
Protoanemonin <=> cis-Acetylacrylate. Protoanemonin + H2O <=> cis-Acetylacrylate (R05510, EC 3.1.1.45). Catalysed by carboxymethylenebutenolidase: EAE_07980.
2,3,4,5-Tetrahydrodipicolinate <=> N-Succinyl-2-L-amino-6-oxoheptanedioate. Succinyl-CoA + 2,3,4,5-Tetrahydrodipicolinate + H2O <=> CoA + N-Succinyl-2-L-amino-6-oxoheptanedioate (R04365, EC 2.3.1.117). Catalysed by 2,3,4,5-tetrahydropyridine-2,6-dicarboxylate N-succinyltransferase: dapD (EAE_11625).
N-Succinyl-LL-2,6-diaminoheptanedioate <=> N-Succinyl-2-L-amino-6-oxoheptanedioate. N-Succinyl-LL-2,6-diaminoheptanedioate + 2-Oxoglutarate <=> N-Succinyl-2-L-amino-6-oxoheptanedioate + L-Glutamate (R04475, EC 2.6.1.17). Catalysed by acetylornithine/N-succinyldiaminopimelate aminotransferase: argD (EAE_05085).
cis-4-Carboxymethylenebut-2-en-4-olide <=> 2-Maleylacetate. cis-4-Carboxymethylenebut-2-en-4-olide + H2O <=> 2-Maleylacetate (R03893, EC 3.1.1.45). Catalysed by carboxymethylenebutenolidase: EAE_07980.
4-Methylmuconolactone <=> 3-Methyl-cis,cis-hexadienedioate (R05300, EC 5.5.1.1). Catalysed by muconate cycloisomerase: EAE_19910.
trans-3-Chloro-2-propene-1-ol <=> trans-3-Chloroallyl aldehyde. trans-3-Chloro-2-propene-1-ol + NAD+ <=> trans-3-Chloroallyl aldehyde + NADH + H+ (R05233, EC 1.1.1.1). Catalysed by S-(hydroxymethyl)glutathione dehydrogenase / alcohol dehydrogenase: EAE_20315; acetaldehyde dehydrogenase / alcohol dehydrogenase: EAE_16895; alcohol dehydrogenase, propanol-preferring: EAE_19760; alcohol dehydrogenase: EAE_06170, EAE_07475.
cis-3-Chloro-2-propene-1-ol <=> cis-3-Chloroallyl aldehyde. cis-3-Chloro-2-propene-1-ol + NAD+ <=> cis-3-Chloroallyl aldehyde + NADH + H+ (R05234, EC 1.1.1.1). Catalysed by S-(hydroxymethyl)glutathione dehydrogenase / alcohol dehydrogenase: EAE_20315; acetaldehyde dehydrogenase / alcohol dehydrogenase: EAE_16895; alcohol dehydrogenase, propanol-preferring: EAE_19760; alcohol dehydrogenase: EAE_06170, EAE_07475.
Phenylacetaldehyde <=> Phenylacetic acid. Phenylacetaldehyde + NAD+ + H2O <=> Phenylacetic acid + NADH + H+ (R02536, EC 1.2.1.39). Catalysed by phenylacetaldehyde dehydrogenase: EAE_13415, EAE_20545.
Benzoylacetyl-CoA <=> Benzoyl-CoA. Benzoylacetyl-CoA + CoA <=> Benzoyl-CoA + Acetyl-CoA (R05506, EC 2.3.1.16). Catalysed by acetyl-CoA acyltransferase: fadA, fadI.
Phenylpropanoate <=> cis-3-(Carboxy-ethyl)-3,5-cyclo-hexadiene-1,2-diol. Phenylpropanoate + Oxygen + NADH + H+ <=> cis-3-(Carboxy-ethyl)-3,5-cyclo-hexadiene-1,2-diol + NAD+ (R06782, EC 1.14.12.19). Catalysed by 3-phenylpropionate/trans-cinnamate dioxygenase ferredoxin reductase component: EAE_03025.
4-Chlorocatechol <=> 3-Chloro-cis,cis-muconate. 4-Chlorocatechol + Oxygen <=> 3-Chloro-cis,cis-muconate (R04258, EC 1.13.11.1). Catalysed by catechol 1,2-dioxygenase: EAE_19900.
cis-2-Chloro-4-carboxymethylenebut-2-en-1,4-olide <=> 2-Chloromaleylacetate. cis-2-Chloro-4-carboxymethylenebut-2-en-1,4-olide + H2O <=> 2-Chloromaleylacetate (R05511, EC 3.1.1.45). Catalysed by carboxymethylenebutenolidase: EAE_07980.
trans-4-Carboxymethylenebut-2-en-4-olide <=> 2-Maleylacetate. trans-4-Carboxymethylenebut-2-en-4-olide + H2O <=> 2-Maleylacetate (R06838, EC 3.1.1.45). Catalysed by carboxymethylenebutenolidase: EAE_07980.
D-Mannonate <=> 2-Dehydro-3-deoxy-D-gluconate. D-Mannonate <=> 2-Dehydro-3-deoxy-D-gluconate + H2O (R05606, EC 4.2.1.8). Catalysed by mannonate dehydratase: EAE_18865, EAE_24050; mannonate dehydratase: EAE_18420.
2,5-Dichloro-carboxymethylenebut-2-en-4-olide <=> 2,5-Dichloro-4-oxohex-2-enedioate. 2,5-Dichloro-carboxymethylenebut-2-en-4-olide + H2O <=> 2,5-Dichloro-4-oxohex-2-enedioate (R06835, EC 3.1.1.45). Catalysed by carboxymethylenebutenolidase: EAE_07980.
1-Hydroxymethylnaphthalene <=> 1-Naphthaldehyde. 1-Hydroxymethylnaphthalene + NAD+ <=> 1-Naphthaldehyde + NADH + H+ (R06917, EC 1.1.1.1). Catalysed by S-(hydroxymethyl)glutathione dehydrogenase / alcohol dehydrogenase: EAE_20315; acetaldehyde dehydrogenase / alcohol dehydrogenase: EAE_16895; alcohol dehydrogenase, propanol-preferring: EAE_19760; alcohol dehydrogenase: EAE_06170, EAE_07475.
(2-Naphthyl)methanol <=> 2-Naphthaldehyde. (2-Naphthyl)methanol + NAD+ <=> 2-Naphthaldehyde + NADH + H+ (R06927, EC 1.1.1.1). Catalysed by S-(hydroxymethyl)glutathione dehydrogenase / alcohol dehydrogenase: EAE_20315; acetaldehyde dehydrogenase / alcohol dehydrogenase: EAE_16895; alcohol dehydrogenase, propanol-preferring: EAE_19760; alcohol dehydrogenase: EAE_06170, EAE_07475.
2-Phenylacetamide <=> Phenylacetic acid. 2-Phenylacetamide + H2O <=> Phenylacetic acid + Ammonia (R02540, EC 3.5.1.4). Catalysed by amidase: EAE_02310, EAE_10165.
Benzamide <=> Benzoate. Benzamide + H2O <=> Benzoate + Ammonia (R05590, EC 3.5.1.4). Catalysed by amidase: EAE_02310, EAE_10165.
Trinitrotoluene <=> 4-Hydroxylamino-2,6-dinitrotoluene. Trinitrotoluene + 2 NADPH + 2 H+ <=> 4-Hydroxylamino-2,6-dinitrotoluene + 2 NADP+ + H2O (R08014, EC 1.-.-.-). Catalysed by nitroreductase: EAE_14860; nitroreductase / dihydropteridine reductase: EAE_13465; N-ethylmaleimide reductase: EAE_13235, EAE_17825.
Trinitrotoluene <=> 4-Hydroxylamino-2,6-dinitrotoluene. Trinitrotoluene + 2 NADH + 2 H+ <=> 4-Hydroxylamino-2,6-dinitrotoluene + 2 NAD+ + H2O (R08017, EC 1.-.-.-). Catalysed by nitroreductase: EAE_14860; nitroreductase / dihydropteridine reductase: EAE_13465; N-ethylmaleimide reductase: EAE_13235, EAE_17825.
Trinitrotoluene <=> 2-Hydroxylamino-4,6-dinitrotoluene. Trinitrotoluene + 2 NADH + 2 H+ <=> 2-Hydroxylamino-4,6-dinitrotoluene + 2 NAD+ + H2O (R08042, EC 1.-.-.-). Catalysed by nitroreductase: EAE_14860; nitroreductase / dihydropteridine reductase: EAE_13465; N-ethylmaleimide reductase: EAE_13235, EAE_17825.
Nerol <=> cis-Citral. Nerol + NADP+ <=> cis-Citral + NADPH + H+ (R08083, EC 1.1.1.183). Catalysed by alcohol/geraniol dehydrogenase (NADP+): EAE_09865.
2-Fluorobenzoate <=> 2-Fluorocyclohexadiene-cis,cis-1,2-diol-1-carboxylate. 2-Fluorobenzoate + NADH + H+ + Oxygen <=> 2-Fluorocyclohexadiene-cis,cis-1,2-diol-1-carboxylate + NAD+ (R08100, EC 1.14.12.10). Catalysed by benzoate/toluate 1,2-dioxygenase subunit alpha: EAE_19895; benzoate/toluate 1,2-dioxygenase subunit beta: EAE_19890; benzoate/toluate 1,2-dioxygenase reductase component: EAE_19885.
2-Fluorobenzoate <=> 6-Fluorocyclohexadiene-cis,cis-1,2-diol-1-carboxylate. 2-Fluorobenzoate + NADH + H+ + Oxygen <=> 6-Fluorocyclohexadiene-cis,cis-1,2-diol-1-carboxylate + NAD+ (R08101, EC 1.14.12.10). Catalysed by benzoate/toluate 1,2-dioxygenase subunit alpha: EAE_19895; benzoate/toluate 1,2-dioxygenase subunit beta: EAE_19890; benzoate/toluate 1,2-dioxygenase reductase component: EAE_19885.
3-Fluorocatechol <=> 2-Fluoro-cis,cis-muconate. 3-Fluorocatechol + Oxygen <=> 2-Fluoro-cis,cis-muconate (R08114, EC 1.13.11.1). Catalysed by catechol 1,2-dioxygenase: EAE_19900.
5-Fluoromuconolactone <=> 2-Maleylacetate. 5-Fluoromuconolactone + H2O <=> 2-Maleylacetate + Hydrofluoric acid (R08120, EC 3.1.1.45). Catalysed by carboxymethylenebutenolidase: EAE_07980.
4-Fluorocatechol <=> 3-Fluoro-cis,cis-muconate. 4-Fluorocatechol + Oxygen <=> 3-Fluoro-cis,cis-muconate (R08115, EC 1.13.11.1). Catalysed by catechol 1,2-dioxygenase: EAE_19900.
3-Fluoro-cis,cis-muconate <=> 4-Fluoromuconolactone (R08116, EC 5.5.1.1). Catalysed by muconate cycloisomerase: EAE_19910.
4-Fluoromuconolactone <=> 2-Maleylacetate. 4-Fluoromuconolactone + H2O <=> 2-Maleylacetate + Hydrofluoric acid (R08121, EC 3.1.1.45). Catalysed by carboxymethylenebutenolidase: EAE_07980.
3-Fluorobenzoate <=> 3-Fluorocyclohexadiene-cis,cis-1,2-diol-1-carboxylate. 3-Fluorobenzoate + NADH + Oxygen + H+ <=> 3-Fluorocyclohexadiene-cis,cis-1,2-diol-1-carboxylate + NAD+ (R08108, EC 1.14.12.10). Catalysed by benzoate/toluate 1,2-dioxygenase subunit alpha: EAE_19895; benzoate/toluate 1,2-dioxygenase subunit beta: EAE_19890; benzoate/toluate 1,2-dioxygenase reductase component: EAE_19885.
3-Fluorocyclohexadiene-cis,cis-1,2-diol-1-carboxylate <=> 3-Fluorocatechol. 3-Fluorocyclohexadiene-cis,cis-1,2-diol-1-carboxylate + NAD+ <=> 3-Fluorocatechol + NADH + CO2 + H+ (R08111, EC 1.3.1.25). Catalysed by dihydroxycyclohexadiene carboxylate dehydrogenase: benD.
3-Fluorobenzoate <=> 5-Fluorocyclohexadiene-cis,cis-1,2-diol-1-carboxylate. 3-Fluorobenzoate + NADH + H+ + Oxygen <=> 5-Fluorocyclohexadiene-cis,cis-1,2-diol-1-carboxylate + NAD+ (R08109, EC 1.14.12.10). Catalysed by benzoate/toluate 1,2-dioxygenase subunit alpha: EAE_19895; benzoate/toluate 1,2-dioxygenase subunit beta: EAE_19890; benzoate/toluate 1,2-dioxygenase reductase component: EAE_19885.
5-Fluorocyclohexadiene-cis,cis-1,2-diol-1-carboxylate <=> 4-Fluorocatechol. 5-Fluorocyclohexadiene-cis,cis-1,2-diol-1-carboxylate + NAD+ <=> 4-Fluorocatechol + NADH + CO2 + H+ (R08112, EC 1.3.1.25). Catalysed by dihydroxycyclohexadiene carboxylate dehydrogenase: benD.
4-Fluorobenzoate <=> 4-Fluorocyclohexadiene-cis,cis-1,2-diol-1-carboxylate. 4-Fluorobenzoate + NADH + H+ + Oxygen <=> 4-Fluorocyclohexadiene-cis,cis-1,2-diol-1-carboxylate + NAD+ (R08110, EC 1.14.12.10). Catalysed by benzoate/toluate 1,2-dioxygenase subunit alpha: EAE_19895; benzoate/toluate 1,2-dioxygenase subunit beta: EAE_19890; benzoate/toluate 1,2-dioxygenase reductase component: EAE_19885.
4-Fluorocyclohexadiene-cis,cis-1,2-diol-1-carboxylate <=> 4-Fluorocatechol. 4-Fluorocyclohexadiene-cis,cis-1,2-diol-1-carboxylate + NAD+ <=> 4-Fluorocatechol + NADH + CO2 + H+ (R08113, EC 1.3.1.25). Catalysed by dihydroxycyclohexadiene carboxylate dehydrogenase: benD.
L-Fucose <=> L-Fucono-1,5-lactone. L-Fucose + NAD+ <=> L-Fucono-1,5-lactone + NADH + H+ (R08926, EC 1.1.1.122). Catalysed by D-threo-aldose 1-dehydrogenase: EAE_12040.
L-Fucono-1,5-lactone <=> L-Fuconate. L-Fucono-1,5-lactone + H2O <=> L-Fuconate (R10689, EC 3.1.1.120). Catalysed by L-fucono-1,5-lactonase: EAE_05265.
L-Fuconate <=> 2-Dehydro-3-deoxy-L-fuconate. L-Fuconate <=> 2-Dehydro-3-deoxy-L-fuconate + H2O (R03688, EC 4.2.1.68). Catalysed by L-fuconate dehydratase: EAE_05270.
2-Dehydro-3-deoxy-L-fuconate <=> 2,4-Diketo-3-deoxy-L-fuconate. 2-Dehydro-3-deoxy-L-fuconate + NAD+ <=> 2,4-Diketo-3-deoxy-L-fuconate + NADH + H+ (R10690, EC 1.1.1.434). Catalysed by 2-dehydro-3-deoxy-L-fuconate 4-dehydrogenase: EAE_05280.
Tetrachlorocatechol <=> Tetrachloro-cis,cis-muconate. Tetrachlorocatechol + Oxygen <=> Tetrachloro-cis,cis-muconate (R09134, EC 1.13.11.1). Catalysed by catechol 1,2-dioxygenase: EAE_19900.
2,3,5-Trichlorodienelactone <=> 2,3,5-Trichloromaleylacetate. 2,3,5-Trichlorodienelactone + H2O <=> 2,3,5-Trichloromaleylacetate (R09136, EC 3.1.1.45). Catalysed by carboxymethylenebutenolidase: EAE_07980.
3-Chloro-2-methyldienelactone <=> 3-Chloro-2-methylmaleylacetate. 3-Chloro-2-methyldienelactone + H2O <=> 3-Chloro-2-methylmaleylacetate (R09220, EC 3.1.1.45). Catalysed by carboxymethylenebutenolidase: EAE_07980.
2-Chloro-5-methyl-cis-dienelactone <=> 2-Chloro-5-methylmaleylacetate. 2-Chloro-5-methyl-cis-dienelactone + H2O <=> 2-Chloro-5-methylmaleylacetate (R09222, EC 3.1.1.45). Catalysed by carboxymethylenebutenolidase: EAE_07980.
Gallate <=> 1,2,3-Trihydroxybenzene. Gallate <=> 1,2,3-Trihydroxybenzene + CO2 (R03247, EC 4.1.1.59). Catalysed by gallate decarboxylase subunit C: EAE_12850.
Ethanol <=> Acetaldehyde. Ethanol + Ubiquinone <=> Acetaldehyde + Ubiquinol (R09479, EC 1.1.5.5). Catalysed by alcohol dehydrogenase (quinone), cytochrome c subunit: EAE_17480.
(R)-Lactate <=> Methylglyoxal. (R)-Lactate <=> Methylglyoxal + H2O (R09796, EC 4.2.1.130). Catalysed by D-lactate dehydratase / protein deglycase: EAE_21665.
1D-chiro-Inositol <=> 1-Keto-D-chiro-inositol. 1D-chiro-Inositol + NAD+ <=> 1-Keto-D-chiro-inositol + NADH + H+ (R09951, EC 1.1.1.369). Catalysed by myo-inositol 2-dehydrogenase / D-chiro-inositol 1-dehydrogenase: EAE_09820.
1-Keto-D-chiro-inositol <=> 2,4,6/3,5-Pentahydroxycyclohexanone (R09952, EC 5.3.99.11). Catalysed by 2-keto-myo-inositol isomerase: EAE_09790.
Methanesulfonic acid <=> Sulfite. Methanesulfonic acid + Reduced FMN + Oxygen <=> FMN + Sulfite + H2O + Formaldehyde (R10206, EC 1.14.14.34, 1.14.14.5). Catalysed by FMN reductase: EAE_15285; alkanesulfonate monooxygenase: EAE_15275, EAE_17240.
2-Amino-2-deoxy-D-gluconate <=> D-Glucosaminate-6-phosphate. 2-Amino-2-deoxy-D-gluconate + Protein N(pi)-phospho-L-histidine <=> D-Glucosaminate-6-phosphate + Protein histidine (R10407, EC 2.7.1.203). Catalysed by D-glucosaminate PTS system EIIA component: EAE_10145; D-glucosaminate PTS system EIIB component: EAE_10140; D-glucosaminate PTS system EIIC component: EAE_10135; D-glucosaminate PTS system EIID component: EAE_10130.
D-Glucosaminate-6-phosphate <=> 2-Dehydro-3-deoxy-6-phospho-D-gluconate. D-Glucosaminate-6-phosphate <=> 2-Dehydro-3-deoxy-6-phospho-D-gluconate + Ammonia (R10408, EC 4.3.1.29). Catalysed by D-glucosaminate-6-phosphate ammonia-lyase: EAE_10125.
2,6-Dihydroxybenzoate <=> Resorcinol. 2,6-Dihydroxybenzoate <=> Resorcinol + CO2 (R11353, EC 4.1.1.103). Catalysed by gamma-resorcylate decarboxylase: EAE_07765.
Oxamate <=> Ammonia + Oxalate. Oxamate + H2O <=> Oxalate + Ammonia (R11617, EC 3.5.1.126). Catalysed by oxamate amidohydrolase: EAE_19155.
beta-L-Fucopyranose <=> L-Fucono-1,5-lactone. beta-L-Fucopyranose + NADP+ <=> L-Fucono-1,5-lactone + NADPH + H+ (R13105, EC 1.1.1.435). Catalysed by L-fucose dehydrogenase: EAE_05260.
3,24-Dioxocholest-4-en-26-oyl-CoA <=> 3-Oxochol-4-en-24-oyl-CoA. 3,24-Dioxocholest-4-en-26-oyl-CoA + CoA <=> 3-Oxochol-4-en-24-oyl-CoA + Propanoyl-CoA (R13467, EC 2.3.1.16). Catalysed by acetyl-CoA acyltransferase: fadA, fadI.
3,22-Dioxochol-4-en-24-oyl-CoA <=> 3-Oxopregnene-20-carboxyl-CoA. 3,22-Dioxochol-4-en-24-oyl-CoA + CoA <=> 3-Oxopregnene-20-carboxyl-CoA + Acetyl-CoA (R13471, EC 2.3.1.16). Catalysed by acetyl-CoA acyltransferase: fadA, fadI.
3-[(3aS,4S,5R,7aS)-5-Hydroxy-7a-methyl-1-oxooctahydro-1H-inden-4-yl]-3-oxopropanoyl-CoA <=> (3aS,4S,5R,7aS)-5-Hydroxy-7a-methyl-1-oxooctahydro-1H-indene-4-carboxyl-CoA + Acetyl-CoA. 3-[(3aS,4S,5R,7aS)-5-Hydroxy-7a-methyl-1-oxooctahydro-1H-inden-4-yl]-3-oxopropanoyl-CoA + CoA <=> (3aS,4S,5R,7aS)-5-Hydroxy-7a-methyl-1-oxooctahydro-1H-indene-4-carboxyl-CoA + Acetyl-CoA (R13479, EC 2.3.1.16). Catalysed by acetyl-CoA acyltransferase: fadA, fadI.
9-Carboxy-6-methyl-3,7-dioxononanoyl-CoA <=> 7-Carboxy-4-methyl-5-oxoheptanoyl-CoA. 9-Carboxy-6-methyl-3,7-dioxononanoyl-CoA + CoA <=> 7-Carboxy-4-methyl-5-oxoheptanoyl-CoA + Acetyl-CoA (R13483, EC 2.3.1.16). Catalysed by acetyl-CoA acyltransferase: fadA, fadI.

Other genes on the map
EAE_13155: 5-keto-4-deoxyuronate isomerase [K01815; EC 5.3.1.17]
EAE_19745: hypothetical protein [K02431; EC 5.1.3.29]
EAE_01205: cytochrome C-type protein [K03532]
EAE_00760: ferredoxin, 2Fe-2S type, ISC system [K04755]

Modules complete in this genome
Pentose phosphate pathway (Pentose phosphate cycle) (M00004)
Pentose phosphate pathway, oxidative phase, glucose-6P => ribulose-5P (M00006)
Pentose phosphate pathway, non-oxidative phase, fructose-6P => ribose-5P (M00007)
Entner-Doudoroff pathway, glucose-6P => glyceraldehyde-3P + pyruvate (M00008)
Assimilatory sulfate reduction, sulfate => H2S (M00176)
Homoprotocatechuate degradation, homoprotocatechuate => 2-oxohept-3-enedioate (M00533)
Ascorbate degradation, ascorbate => D-xylulose-5P (M00550)
Assimilatory nitrate reduction, nitrate => ammonia (M00531)
Dissimilatory nitrate reduction, nitrate => ammonia (M00530)
Benzoate degradation, benzoate => catechol / methylbenzoate => methylcatechol (M00551)
Catechol ortho-cleavage, catechol => 3-oxoadipate (M00568)
Galacturonate degradation, bacteria, galacturonate => pyruvate + glyceraldehyde-3P (M00631)
Phosphate acetyltransferase-acetate kinase pathway, acetyl-CoA => acetate (M00579)
CAM (Crassulacean acid metabolism), dark (M00168)
Phenylacetate degradation, phenylaxetate => acetyl-CoA/succinyl-CoA (M00878)
Lysine degradation, bacteria, L-lysine => succinate (M00956)
